modelPP_Hemoglobin (edkerk/pcSecYeastSpecies): Reactions with no subsystem (part 102 of 115)
Organism: Komagataella phaffii GS115
18080 reactions and 849 genes.

16873. PAS_chr3_0685 signal peptide recognition
   PAS_chr3_0685_peptide => PAS_chr3_0685_translocate_1  (cytoplasm)

16874. PAS_chr3_0685 signal peptide recognition
   PAS_chr3_0685_translocate_1 => PAS_chr3_0685_translocate_2  (cytoplasm)

16875. Biding of PAS_chr3_0685-SRPC-SRC to the translocator SEC61C SRCPC and SRC dissociation
   2 H2O + 2 GTP + PAS_chr3_0685_translocate_2 => H+ + 2 Phosphate + 2 GDP + PAS_chr3_0685_translocate_3  (cytoplasm)

16876. Biding of PAS_chr3_0685-SRPC-SRC to the translocator SEC61C alternative SRCPC and SRC dissociation
   2 H2O + 2 GTP + PAS_chr3_0685_translocate_2 => H+ + 2 Phosphate + 2 GDP + PAS_chr3_0685_translocate_3  (cytoplasm)

16877. PAS_chr3_0690 folding into c
   PAS_chr3_0690_peptide => PAS_chr3_0690_folding  (cytoplasm)

16878. PAS_chr3_0690 Misfolding
   PAS_chr3_0690_folding => PAS_chr3_0690_misfolding  (cytoplasm)

16879. PAS_chr3_0690 Misfolding
   PAS_chr3_0690_misfolding => PAS_chr3_0690_subunit  (cytoplasm)

16880. r_PAS_chr3_0690_subunit_degradation
   380 H2O + 380 ATP + PAS_chr3_0690_subunit => 380 H+ + 380 Phosphate + 23 L-Glutamine + 29 L-Glutamate + 380 ADP + 2 L-Methionine + 31 L-Serine + 17 L-Alanine + 14 L-Aspartate + 15 Glycine + 10 L-Asparagine + 10 L-Arginine + 2 L-Tryptophan + 11 L-Phenylalanine + 10 L-Lysine + 14 L-Tyrosine + 9 L-Threonine + L-Cysteine + 41 L-Leucine + 10 L-Histidine + 20 L-Valine + 5 L-Proline + 20 L-Isoleucine  (cytoplasm)

16881. PAS_chr3_0787_Post_translation_PSTA_sec_RAC_complex
   PAS_chr3_0787_peptide => PAS_chr3_0787_translocate_1  (cytoplasm)

16882. PAS_chr3_0787_Post_translation_PSTA_sec_Ssa1_Ydj1_Snl1_complex
   H2O + ATP + PAS_chr3_0787_translocate_1 => H+ + Phosphate + ADP + PAS_chr3_0787_translocate_2  (cytoplasm)

16883. PAS_chr3_0787_Post_translation_PSTA_sec_SEC61SEC63C_complex
   PAS_chr3_0787_translocate_2 => PAS_chr3_0787_translocate_3  (cytoplasm)

16884. PAS_chr3_0787_OG_EROG_Pmt2p_Pmt5p_Pmt1p_Pmt6p_Pmt4p_complex ER O-glycosylation
   Dolichyl phosphate D-mannose + PAS_chr3_0787 => Dolichyl phosphate + PAS_chr3_0787_OG_M1  (endoplasmic reticulum)

16885. PAS_chr3_0787_OG_M1_ERNG_NG_OSTC_complex ER N-glycosylation
   3 (Glc)3(GlcNAc)2(Man)9(PP-Dol)1 + PAS_chr3_0787_OG_M1 => 3 Dolichyl phosphate + PAS_chr3_0787_OG_M1_G3M9  (endoplasmic reticulum)

16886. PAS_chr3_0787_OG_M1_ERNG_FLI_NG_Cwh41p_complex ER Glycan trimming I
   3 H2O + PAS_chr3_0787_OG_M1_G3M9 => 3 D-Glucose + PAS_chr3_0787_OG_M1_G2M9  (endoplasmic reticulum)

16887. PAS_chr3_0787_OG_M1_ERNG_FLII_NG_Rot2p_complex ER Glycan trimming II
   3 H2O + PAS_chr3_0787_OG_M1_G2M9 => 3 D-Glucose + PAS_chr3_0787_OG_M1_G1M9  (endoplasmic reticulum)

16888. PAS_chr3_0787_OG_M1_ERNG_FLIII_NG_Rot2p_complex ER Glycan trimming III
   3 H2O + PAS_chr3_0787_OG_M1_G1M9 => 3 D-Glucose + PAS_chr3_0787_OG_M1_M9  (endoplasmic reticulum)

16889. PAS_chr3_0787_OG_M1_ERNG_FLIV_NG_Mns1p_complex ER demanosylation I
   3 H2O + PAS_chr3_0787_OG_M1_M9 => 3 D-Mannose + PAS_chr3_0787_OG_M1_M8  (endoplasmic reticulum)

16890. PAS_chr3_0787_OG_M1_M8_COPII_TransM_ERGL1B_sec_Sec12p_Sar1p_Sec23p_Sec24p_Bet1p_Bos1p_complex Pre budding complex forming for soluble proteins
   H2O + GTP + PAS_chr3_0787_OG_M1_M8 => Phosphate + H+ + GDP + PAS_chr3_0787_OG_M1_M8_COP_coated  (endoplasmic reticulum)

16891. PAS_chr3_0787_OG_M1_M8_COPII_TransM_ERGL1B_sec_Sec12p_Sar1p_Shl23p_Lst1p_Bet1p_Bos1p_complex Pre budding complex forming for soluble proteins
   H2O + GTP + PAS_chr3_0787_OG_M1_M8 => Phosphate + H+ + GDP + PAS_chr3_0787_OG_M1_M8_COP_coated  (endoplasmic reticulum)

16892. PAS chr3 0787 OG M1 M9 ERAD misfold sec Kar2p complex
   14 ATP + 14 H2O + PAS_chr3_0787_OG_M1_M9 => 14 ADP + 14 Phosphate + 14 H+ + PAS_chr3_0787_OG_M1_M9_misf  (endoplasmic reticulum)

16893. PAS chr3 0787 OG M1 M9 ERAD2B
   PAS_chr3_0787_OG_M1_M9_misf => PAS_chr3_0787_OG_M1_M9_misf_G1  (endoplasmic reticulum)

16894. PAS_chr3_0787_OG_M1_M9_ER demanosylation_s_ERAD3A_sec_Mns1p_complex
   3 H2O + PAS_chr3_0787_OG_M1_M9_misf_G1 => 3 D-Mannose + PAS_chr3_0787_OG_M1_M9_misf_G2  (endoplasmic reticulum)

16895. PAS_chr3_0787_OG_M1_M9_ERNG_FL_NG_Htm1p_Pdi1P complex ER demanosylation
   3 H2O + PAS_chr3_0787_OG_M1_M9_misf_G2 => 3 D-Mannose + PAS_chr3_0787_OG_M1_M9_misf_G3  (endoplasmic reticulum)

16896. PAS chr3 0787 OG M1 M9 GPImisfoldII
   PAS_chr3_0787_OG_M1_M9_misf_G3 => PAS_chr3_0787_OG_M1_M9_misf_G4  (endoplasmic reticulum)

16897. PAS chr3 0787 OG M1 M9 sec Ubc6p Ubc7p Hrd1p Hrd3p Der1p complex
   PAS_chr3_0787_OG_M1_M9_misf_G4 => PAS_chr3_0787_OG_M1_M9_misf_G5  (endoplasmic reticulum)

16898. PAS chr3 0787 OG M1 M9 ERADM2 sec Ubc6p Ubc7p Doa10p complex
   PAS_chr3_0787_OG_M1_M9_misf_G4 => PAS_chr3_0787_OG_M1_M9_misf_G5  (endoplasmic reticulum)

16899. PAS chr3 0787 OG M1 M9 cycle accumulation
   PAS_chr3_0787_OG_M1_M9_misf => PAS_chr3_0787_OG_M1_M9_misf2  (endoplasmic reticulum)

16900. PAS chr3 0787 OG M1 M9 cycle accumulation sec acc kar2p complex
   140 ATP + 140 H2O + PAS_chr3_0787_OG_M1_M9_misf2 => 140 ADP + 140 Phosphate + 140 H+ + PAS_chr3_0787_OG_M1_M9_misfolding_acc  (endoplasmic reticulum)

16901. PAS_chr3_0856 folding into c
   PAS_chr3_0856_peptide => PAS_chr3_0856_folding  (cytoplasm)

16902. PAS_chr3_0856 Misfolding
   PAS_chr3_0856_folding => PAS_chr3_0856_misfolding  (cytoplasm)

16903. PAS_chr3_0856 Misfolding
   PAS_chr3_0856_misfolding => PAS_chr3_0856_subunit  (cytoplasm)

16904. r_PAS_chr3_0856_subunit_degradation
   1337 H2O + 1337 ATP + PAS_chr3_0856_subunit => 1337 H+ + 1337 Phosphate + 49 L-Glutamine + 76 L-Glutamate + 1337 ADP + 11 L-Methionine + 71 L-Serine + 67 L-Alanine + 76 L-Aspartate + 63 Glycine + 55 L-Asparagine + 28 L-Arginine + 8 L-Tryptophan + 56 L-Phenylalanine + 81 L-Lysine + 31 L-Tyrosine + 49 L-Threonine + 9 L-Cysteine + 106 L-Leucine + 19 L-Histidine + 58 L-Valine + 53 L-Proline + 64 L-Isoleucine  (cytoplasm)

16905. PAS_chr3_0924 folding into c
   PAS_chr3_0924_peptide => PAS_chr3_0924_folding  (cytoplasm)

16906. PAS_chr3_0924 Misfolding
   PAS_chr3_0924_folding => PAS_chr3_0924_misfolding  (cytoplasm)

16907. PAS_chr3_0924 Misfolding
   PAS_chr3_0924_misfolding => PAS_chr3_0924_subunit  (cytoplasm)

16908. r_PAS_chr3_0924_subunit_degradation
   217 H2O + 217 ATP + PAS_chr3_0924_subunit => 217 H+ + 217 Phosphate + 6 L-Glutamine + 13 L-Glutamate + 217 ADP + 4 L-Methionine + 11 L-Serine + 9 L-Alanine + 12 L-Aspartate + 8 Glycine + 6 L-Asparagine + 9 L-Arginine + 3 L-Tryptophan + 6 L-Phenylalanine + 10 L-Lysine + 6 L-Tyrosine + 4 L-Threonine + 3 L-Cysteine + 17 L-Leucine + 2 L-Histidine + 9 L-Valine + 20 L-Proline + 10 L-Isoleucine  (cytoplasm)

16909. PAS_chr3_0990 folding into c
   PAS_chr3_0990_peptide => PAS_chr3_0990_folding  (cytoplasm)

16910. PAS_chr3_0990 Misfolding
   PAS_chr3_0990_folding => PAS_chr3_0990_misfolding  (cytoplasm)

16911. PAS_chr3_0990 Misfolding
   PAS_chr3_0990_misfolding => PAS_chr3_0990_subunit  (cytoplasm)

16912. r_PAS_chr3_0990_subunit_degradation
   858 H2O + 858 ATP + PAS_chr3_0990_subunit => 858 H+ + 858 Phosphate + 28 L-Glutamine + 68 L-Glutamate + 858 ADP + 12 L-Methionine + 64 L-Serine + 28 L-Alanine + 51 L-Aspartate + 20 Glycine + 46 L-Asparagine + 29 L-Arginine + 4 L-Tryptophan + 26 L-Phenylalanine + 54 L-Lysine + 10 L-Tyrosine + 39 L-Threonine + L-Cysteine + 56 L-Leucine + 10 L-Histidine + 44 L-Valine + 27 L-Proline + 44 L-Isoleucine  (cytoplasm)

16913. PAS_chr3_1014_Post_translation_PSTA_sec_RAC_complex
   PAS_chr3_1014_peptide => PAS_chr3_1014_translocate_1  (cytoplasm)

16914. PAS_chr3_1014_Post_translation_PSTA_sec_Ssa1_Ydj1_Snl1_complex
   H2O + ATP + PAS_chr3_1014_translocate_1 => H+ + Phosphate + ADP + PAS_chr3_1014_translocate_2  (cytoplasm)

16915. PAS_chr3_1014_Post_translation_PSTA_sec_SEC61SEC63C_complex
   PAS_chr3_1014_translocate_2 => PAS_chr3_1014_translocate_3  (cytoplasm)

16916. PAS_chr3_1018 signal peptide recognition
   PAS_chr3_1018_peptide => PAS_chr3_1018_translocate_1  (cytoplasm)

16917. PAS_chr3_1018 signal peptide recognition
   PAS_chr3_1018_translocate_1 => PAS_chr3_1018_translocate_2  (cytoplasm)

16918. Biding of PAS_chr3_1018-SRPC-SRC to the translocator SEC61C SRCPC and SRC dissociation
   2 H2O + 2 GTP + PAS_chr3_1018_translocate_2 => H+ + 2 Phosphate + 2 GDP + PAS_chr3_1018_translocate_3  (cytoplasm)

16919. Biding of PAS_chr3_1018-SRPC-SRC to the translocator SEC61C alternative SRCPC and SRC dissociation
   2 H2O + 2 GTP + PAS_chr3_1018_translocate_2 => H+ + 2 Phosphate + 2 GDP + PAS_chr3_1018_translocate_3  (cytoplasm)

16920. PAS_chr3_1018_OG_EROG_Pmt2p_Pmt5p_Pmt1p_Pmt6p_Pmt4p_complex ER O-glycosylation
   Dolichyl phosphate D-mannose + PAS_chr3_1018 => Dolichyl phosphate + PAS_chr3_1018_OG_M1  (endoplasmic reticulum)

16921. PAS_chr3_1018_OG_M1_ERNG_NG_OSTC_complex ER N-glycosylation
   3 (Glc)3(GlcNAc)2(Man)9(PP-Dol)1 + PAS_chr3_1018_OG_M1 => 3 Dolichyl phosphate + PAS_chr3_1018_OG_M1_G3M9  (endoplasmic reticulum)

16922. PAS_chr3_1018_OG_M1_ERNG_FLI_NG_Cwh41p_complex ER Glycan trimming I
   3 H2O + PAS_chr3_1018_OG_M1_G3M9 => 3 D-Glucose + PAS_chr3_1018_OG_M1_G2M9  (endoplasmic reticulum)

16923. PAS_chr3_1018_OG_M1_ERNG_FLII_NG_Rot2p_complex ER Glycan trimming II
   3 H2O + PAS_chr3_1018_OG_M1_G2M9 => 3 D-Glucose + PAS_chr3_1018_OG_M1_G1M9  (endoplasmic reticulum)

16924. PAS_chr3_1018_OG_M1_ERNG_FLIII_NG_Rot2p_complex ER Glycan trimming III
   3 H2O + PAS_chr3_1018_OG_M1_G1M9 => 3 D-Glucose + PAS_chr3_1018_OG_M1_M9  (endoplasmic reticulum)

16925. PAS_chr3_1018_OG_M1_ERNG_FLIV_NG_Mns1p_complex ER demanosylation I
   3 H2O + PAS_chr3_1018_OG_M1_M9 => 3 D-Mannose + PAS_chr3_1018_OG_M1_M8  (endoplasmic reticulum)

16926. PAS_chr3_1018_OG_M1_M8_COPII_TransM_ERGL1B_sec_Sec12p_Sar1p_Sec23p_Sec24p_Bet1p_Bos1p_complex Pre budding complex forming for soluble proteins
   H2O + GTP + PAS_chr3_1018_OG_M1_M8 => Phosphate + H+ + GDP + PAS_chr3_1018_OG_M1_M8_COP_coated  (endoplasmic reticulum)

16927. PAS_chr3_1018_OG_M1_M8_COPII_TransM_ERGL1B_sec_Sec12p_Sar1p_Shl23p_Lst1p_Bet1p_Bos1p_complex Pre budding complex forming for soluble proteins
   H2O + GTP + PAS_chr3_1018_OG_M1_M8 => Phosphate + H+ + GDP + PAS_chr3_1018_OG_M1_M8_COP_coated  (endoplasmic reticulum)

16928. PAS chr3 1018 OG M1 M9 ERAD misfold sec Kar2p complex
   17 ATP + 17 H2O + PAS_chr3_1018_OG_M1_M9 => 17 ADP + 17 Phosphate + 17 H+ + PAS_chr3_1018_OG_M1_M9_misf  (endoplasmic reticulum)

16929. PAS chr3 1018 OG M1 M9 ERAD2B
   PAS_chr3_1018_OG_M1_M9_misf => PAS_chr3_1018_OG_M1_M9_misf_G1  (endoplasmic reticulum)

16930. PAS_chr3_1018_OG_M1_M9_ER demanosylation_s_ERAD3A_sec_Mns1p_complex
   3 H2O + PAS_chr3_1018_OG_M1_M9_misf_G1 => 3 D-Mannose + PAS_chr3_1018_OG_M1_M9_misf_G2  (endoplasmic reticulum)

16931. PAS_chr3_1018_OG_M1_M9_ERNG_FL_NG_Htm1p_Pdi1P complex ER demanosylation
   3 H2O + PAS_chr3_1018_OG_M1_M9_misf_G2 => 3 D-Mannose + PAS_chr3_1018_OG_M1_M9_misf_G3  (endoplasmic reticulum)

16932. PAS chr3 1018 OG M1 M9 GPImisfoldII
   PAS_chr3_1018_OG_M1_M9_misf_G3 => PAS_chr3_1018_OG_M1_M9_misf_G4  (endoplasmic reticulum)

16933. PAS chr3 1018 OG M1 M9 sec Ubc6p Ubc7p Hrd1p Hrd3p Der1p complex
   PAS_chr3_1018_OG_M1_M9_misf_G4 => PAS_chr3_1018_OG_M1_M9_misf_G5  (endoplasmic reticulum)

16934. PAS chr3 1018 OG M1 M9 ERADM2 sec Ubc6p Ubc7p Doa10p complex
   PAS_chr3_1018_OG_M1_M9_misf_G4 => PAS_chr3_1018_OG_M1_M9_misf_G5  (endoplasmic reticulum)

16935. PAS chr3 1018 OG M1 M9 cycle accumulation
   PAS_chr3_1018_OG_M1_M9_misf => PAS_chr3_1018_OG_M1_M9_misf2  (endoplasmic reticulum)

16936. PAS chr3 1018 OG M1 M9 cycle accumulation sec acc kar2p complex
   170 ATP + 170 H2O + PAS_chr3_1018_OG_M1_M9_misf2 => 170 ADP + 170 Phosphate + 170 H+ + PAS_chr3_1018_OG_M1_M9_misfolding_acc  (endoplasmic reticulum)

16937. PAS_chr3_1098 folding into c
   PAS_chr3_1098_peptide => PAS_chr3_1098_folding  (cytoplasm)

16938. PAS_chr3_1098 Misfolding
   PAS_chr3_1098_folding => PAS_chr3_1098_misfolding  (cytoplasm)

16939. PAS_chr3_1098 Misfolding
   PAS_chr3_1098_misfolding => PAS_chr3_1098_subunit  (cytoplasm)

16940. r_PAS_chr3_1098_subunit_degradation
   247 H2O + 247 ATP + PAS_chr3_1098_subunit => 247 H+ + 247 Phosphate + 9 L-Glutamine + 13 L-Glutamate + 247 ADP + 4 L-Methionine + 13 L-Serine + 7 L-Alanine + 12 L-Aspartate + 11 Glycine + 12 L-Asparagine + 8 L-Arginine + 2 L-Tryptophan + 6 L-Phenylalanine + 9 L-Lysine + 8 L-Tyrosine + 15 L-Threonine + 4 L-Cysteine + 22 L-Leucine + 5 L-Histidine + 14 L-Valine + 5 L-Proline + 12 L-Isoleucine  (cytoplasm)

16941. PAS_chr3_1259_Post_translation_PSTA_sec_RAC_complex
   PAS_chr3_1259_peptide => PAS_chr3_1259_translocate_1  (cytoplasm)

16942. PAS_chr3_1259_Post_translation_PSTA_sec_Ssa1_Ydj1_Snl1_complex
   H2O + ATP + PAS_chr3_1259_translocate_1 => H+ + Phosphate + ADP + PAS_chr3_1259_translocate_2  (cytoplasm)

16943. PAS_chr3_1259_Post_translation_PSTA_sec_SEC61SEC63C_complex
   PAS_chr3_1259_translocate_2 => PAS_chr3_1259_translocate_3  (cytoplasm)

16944. PAS_chr3_1259_ERNG_NG_OSTC_complex ER N-glycosylation
   (Glc)3(GlcNAc)2(Man)9(PP-Dol)1 + PAS_chr3_1259 => Dolichyl phosphate + PAS_chr3_1259_G3M9  (endoplasmic reticulum)

16945. PAS_chr3_1259_ERNG_FLI_NG_Cwh41p_complex ER Glycan trimming I
   H2O + PAS_chr3_1259_G3M9 => D-Glucose + PAS_chr3_1259_G2M9  (endoplasmic reticulum)

16946. PAS_chr3_1259_ERNG_FLII_NG_Rot2p_complex ER Glycan trimming II
   H2O + PAS_chr3_1259_G2M9 => D-Glucose + PAS_chr3_1259_G1M9  (endoplasmic reticulum)

16947. PAS_chr3_1259_ERNG_FLIII_NG_Rot2p_complex ER Glycan trimming III
   H2O + PAS_chr3_1259_G1M9 => D-Glucose + PAS_chr3_1259_M9  (endoplasmic reticulum)

16948. PAS_chr3_1259_ERNG_FLIV_NG_Mns1p_complex ER demanosylation I
   H2O + PAS_chr3_1259_M9 => D-Mannose + PAS_chr3_1259_M8  (endoplasmic reticulum)

16949. PAS_chr3_1259_M8_COPII_TransM_ERGL1B_sec_Sec12p_Sar1p_Sec23p_Sec24p_Bet1p_Bos1p_complex Pre budding complex forming for soluble proteins
   H2O + GTP + PAS_chr3_1259_M8 => Phosphate + H+ + GDP + PAS_chr3_1259_M8_COP_coated  (endoplasmic reticulum)

16950. PAS_chr3_1259_M8_COPII_TransM_ERGL1B_sec_Sec12p_Sar1p_Shl23p_Lst1p_Bet1p_Bos1p_complex Pre budding complex forming for soluble proteins
   H2O + GTP + PAS_chr3_1259_M8 => Phosphate + H+ + GDP + PAS_chr3_1259_M8_COP_coated  (endoplasmic reticulum)

16951. PAS chr3 1259 M9 ERAD misfold sec Kar2p complex
   7 ATP + 7 H2O + PAS_chr3_1259_M9 => 7 ADP + 7 Phosphate + 7 H+ + PAS_chr3_1259_M9_misf  (endoplasmic reticulum)

16952. PAS chr3 1259 M9 ERAD2B
   PAS_chr3_1259_M9_misf => PAS_chr3_1259_M9_misf_G1  (endoplasmic reticulum)

16953. PAS_chr3_1259_M9_ER demanosylation_s_ERAD3A_sec_Mns1p_complex
   H2O + PAS_chr3_1259_M9_misf_G1 => D-Mannose + PAS_chr3_1259_M9_misf_G2  (endoplasmic reticulum)

16954. PAS_chr3_1259_M9_ERNG_FL_NG_Htm1p_Pdi1P complex ER demanosylation
   H2O + PAS_chr3_1259_M9_misf_G2 => D-Mannose + PAS_chr3_1259_M9_misf_G3  (endoplasmic reticulum)

16955. PAS chr3 1259 M9 GPImisfoldII
   PAS_chr3_1259_M9_misf_G3 => PAS_chr3_1259_M9_misf_G4  (endoplasmic reticulum)

16956. PAS chr3 1259 M9 sec Ubc6p Ubc7p Hrd1p Hrd3p Der1p complex
   PAS_chr3_1259_M9_misf_G4 => PAS_chr3_1259_M9_misf_G5  (endoplasmic reticulum)

16957. PAS chr3 1259 M9 ERADM2 sec Ubc6p Ubc7p Doa10p complex
   PAS_chr3_1259_M9_misf_G4 => PAS_chr3_1259_M9_misf_G5  (endoplasmic reticulum)

16958. PAS chr3 1259 M9 cycle accumulation
   PAS_chr3_1259_M9_misf => PAS_chr3_1259_M9_misf2  (endoplasmic reticulum)

16959. PAS chr3 1259 M9 cycle accumulation sec acc kar2p complex
   70 ATP + 70 H2O + PAS_chr3_1259_M9_misf2 => 70 ADP + 70 Phosphate + 70 H+ + PAS_chr3_1259_M9_misfolding_acc  (endoplasmic reticulum)

16960. PAS_chr4_0078 folding into c
   PAS_chr4_0078_peptide => PAS_chr4_0078_folding  (cytoplasm)

16961. PAS_chr4_0078 Misfolding
   PAS_chr4_0078_folding => PAS_chr4_0078_misfolding  (cytoplasm)

16962. PAS_chr4_0078 Misfolding
   PAS_chr4_0078_misfolding => PAS_chr4_0078_subunit  (cytoplasm)

16963. r_PAS_chr4_0078_subunit_degradation
   943 H2O + 943 ATP + PAS_chr4_0078_subunit => 943 H+ + 943 Phosphate + 44 L-Glutamine + 47 L-Glutamate + 943 ADP + 15 L-Methionine + 72 L-Serine + 35 L-Alanine + 48 L-Aspartate + 24 Glycine + 43 L-Asparagine + 38 L-Arginine + 5 L-Tryptophan + 29 L-Phenylalanine + 60 L-Lysine + 13 L-Tyrosine + 41 L-Threonine + 6 L-Cysteine + 85 L-Leucine + 21 L-Histidine + 31 L-Valine + 24 L-Proline + 46 L-Isoleucine  (cytoplasm)

16964. PAS_chr4_0088 folding into c
   PAS_chr4_0088_peptide => PAS_chr4_0088_folding  (cytoplasm)

16965. PAS_chr4_0088 Misfolding
   PAS_chr4_0088_folding => PAS_chr4_0088_misfolding  (cytoplasm)

16966. PAS_chr4_0088 Misfolding
   PAS_chr4_0088_misfolding => PAS_chr4_0088_subunit  (cytoplasm)

16967. r_PAS_chr4_0088_subunit_degradation
   1825 H2O + 1825 ATP + PAS_chr4_0088_subunit => 1825 H+ + 1825 Phosphate + 79 L-Glutamine + 172 L-Glutamate + 1825 ADP + 23 L-Methionine + 123 L-Serine + 59 L-Alanine + 90 L-Aspartate + 47 Glycine + 76 L-Asparagine + 51 L-Arginine + 4 L-Tryptophan + 42 L-Phenylalanine + 106 L-Lysine + 35 L-Tyrosine + 69 L-Threonine + 12 L-Cysteine + 189 L-Leucine + 22 L-Histidine + 70 L-Valine + 43 L-Proline + 93 L-Isoleucine  (cytoplasm)

16968. PAS_chr4_0103_Post_translation_PSTA_sec_RAC_complex
   PAS_chr4_0103_peptide => PAS_chr4_0103_translocate_1  (cytoplasm)

16969. PAS_chr4_0103_Post_translation_PSTA_sec_Ssa1_Ydj1_Snl1_complex
   H2O + ATP + PAS_chr4_0103_translocate_1 => H+ + Phosphate + ADP + PAS_chr4_0103_translocate_2  (cytoplasm)

16970. PAS_chr4_0103_Post_translation_PSTA_sec_SEC61SEC63C_complex
   PAS_chr4_0103_translocate_2 => PAS_chr4_0103_translocate_3  (cytoplasm)

16971. PAS_chr4_0156_Post_translation_PSTA_sec_RAC_complex
   PAS_chr4_0156_peptide => PAS_chr4_0156_translocate_1  (cytoplasm)

16972. PAS_chr4_0156_Post_translation_PSTA_sec_Ssa1_Ydj1_Snl1_complex
   H2O + ATP + PAS_chr4_0156_translocate_1 => H+ + Phosphate + ADP + PAS_chr4_0156_translocate_2  (cytoplasm)

16973. PAS_chr4_0156_Post_translation_PSTA_sec_SEC61SEC63C_complex
   PAS_chr4_0156_translocate_2 => PAS_chr4_0156_translocate_3  (cytoplasm)

16974. PAS_chr4_0156_OG_EROG_Pmt2p_Pmt5p_Pmt1p_Pmt6p_Pmt4p_complex ER O-glycosylation
   2 Dolichyl phosphate D-mannose + PAS_chr4_0156 => 2 Dolichyl phosphate + PAS_chr4_0156_OG_M1  (endoplasmic reticulum)

16975. PAS chr4 0156 OG M1 ERAD misfold sec Kar2p complex
   13 ATP + 13 H2O + PAS_chr4_0156_OG_M1 => 13 ADP + 13 Phosphate + 13 H+ + PAS_chr4_0156_OG_M1_misf  (endoplasmic reticulum)

16976. PAS chr4 0156 OG M1 ERAD2B
   PAS_chr4_0156_OG_M1_misf => PAS_chr4_0156_OG_M1_misf_G1  (endoplasmic reticulum)

16977. PAS_chr4_0156_OG_M1_ER no real function3
   PAS_chr4_0156_OG_M1_misf_G1 => PAS_chr4_0156_OG_M1_misf_G2  (endoplasmic reticulum)

16978. PAS_chr4_0156_OG_M1_ER no real function4
   PAS_chr4_0156_OG_M1_misf_G2 => PAS_chr4_0156_OG_M1_misf_G3  (endoplasmic reticulum)

16979. PAS chr4 0156 OG M1 GPImisfoldII
   PAS_chr4_0156_OG_M1_misf_G3 => PAS_chr4_0156_OG_M1_misf_G4  (endoplasmic reticulum)

16980. PAS chr4 0156 OG M1 sec Ubc6p Ubc7p Hrd1p Hrd3p Der1p complex
   PAS_chr4_0156_OG_M1_misf_G4 => PAS_chr4_0156_OG_M1_misf_G5  (endoplasmic reticulum)

16981. PAS chr4 0156 OG M1 ERADM2 sec Ubc6p Ubc7p Doa10p complex
   PAS_chr4_0156_OG_M1_misf_G4 => PAS_chr4_0156_OG_M1_misf_G5  (endoplasmic reticulum)

16982. PAS chr4 0156 OG M1 cycle accumulation
   PAS_chr4_0156_OG_M1_misf => PAS_chr4_0156_OG_M1_misf2  (endoplasmic reticulum)

16983. PAS chr4 0156 OG M1 cycle accumulation sec acc kar2p complex
   130 ATP + 130 H2O + PAS_chr4_0156_OG_M1_misf2 => 130 ADP + 130 Phosphate + 130 H+ + PAS_chr4_0156_OG_M1_misfolding_acc  (endoplasmic reticulum)

16984. PAS_chr4_0156_OG_M1_COPII_TransM_ERGL1B_sec_Sec12p_Sar1p_Sec23p_Sec24p_Bet1p_Bos1p_complex Pre budding complex forming for soluble proteins
   H2O + GTP + PAS_chr4_0156_OG_M1 => Phosphate + H+ + GDP + PAS_chr4_0156_OG_M1_COP_coated  (endoplasmic reticulum)

16985. PAS_chr4_0156_OG_M1_COPII_TransM_ERGL1B_sec_Sec12p_Sar1p_Shl23p_Lst1p_Bet1p_Bos1p_complex Pre budding complex forming for soluble proteins
   H2O + GTP + PAS_chr4_0156_OG_M1 => Phosphate + H+ + GDP + PAS_chr4_0156_OG_M1_COP_coated  (endoplasmic reticulum)

16986. PAS_chr4_0225 folding into c
   PAS_chr4_0225_peptide => PAS_chr4_0225_folding  (cytoplasm)

16987. PAS_chr4_0225 Misfolding
   PAS_chr4_0225_folding => PAS_chr4_0225_misfolding  (cytoplasm)

16988. PAS_chr4_0225 Misfolding
   PAS_chr4_0225_misfolding => PAS_chr4_0225_subunit  (cytoplasm)

16989. r_PAS_chr4_0225_subunit_degradation
   1179 H2O + 1179 ATP + PAS_chr4_0225_subunit => 1179 H+ + 1179 Phosphate + 25 L-Glutamine + 69 L-Glutamate + 1179 ADP + 17 L-Methionine + 95 L-Serine + 65 L-Alanine + 52 L-Aspartate + 34 Glycine + 49 L-Asparagine + 33 L-Arginine + 2 L-Tryptophan + 47 L-Phenylalanine + 57 L-Lysine + 25 L-Tyrosine + 50 L-Threonine + 11 L-Cysteine + 96 L-Leucine + 17 L-Histidine + 74 L-Valine + 29 L-Proline + 61 L-Isoleucine  (cytoplasm)

16990. PAS_chr4_0261 signal peptide recognition
   PAS_chr4_0261_peptide => PAS_chr4_0261_translocate_1  (cytoplasm)

16991. PAS_chr4_0261 signal peptide recognition
   PAS_chr4_0261_translocate_1 => PAS_chr4_0261_translocate_2  (cytoplasm)

16992. Biding of PAS_chr4_0261-SRPC-SRC to the translocator SEC61C SRCPC and SRC dissociation
   2 H2O + 2 GTP + PAS_chr4_0261_translocate_2 => H+ + 2 Phosphate + 2 GDP + PAS_chr4_0261_translocate_3  (cytoplasm)

16993. Biding of PAS_chr4_0261-SRPC-SRC to the translocator SEC61C alternative SRCPC and SRC dissociation
   2 H2O + 2 GTP + PAS_chr4_0261_translocate_2 => H+ + 2 Phosphate + 2 GDP + PAS_chr4_0261_translocate_3  (cytoplasm)

16994. PAS_chr4_0297 folding into c
   PAS_chr4_0297_peptide => PAS_chr4_0297_folding  (cytoplasm)

16995. PAS_chr4_0297 Misfolding
   PAS_chr4_0297_folding => PAS_chr4_0297_misfolding  (cytoplasm)

16996. PAS_chr4_0297 Misfolding
   PAS_chr4_0297_misfolding => PAS_chr4_0297_subunit  (cytoplasm)

16997. r_PAS_chr4_0297_subunit_degradation
   743 H2O + 743 ATP + PAS_chr4_0297_subunit => 743 H+ + 743 Phosphate + 33 L-Glutamine + 37 L-Glutamate + 743 ADP + 8 L-Methionine + 59 L-Serine + 37 L-Alanine + 39 L-Aspartate + 27 Glycine + 35 L-Asparagine + 22 L-Arginine + 4 L-Tryptophan + 24 L-Phenylalanine + 42 L-Lysine + 10 L-Tyrosine + 28 L-Threonine + 4 L-Cysteine + 61 L-Leucine + 9 L-Histidine + 36 L-Valine + 27 L-Proline + 31 L-Isoleucine  (cytoplasm)

16998. PAS_chr4_0322 folding into c
   PAS_chr4_0322_peptide => PAS_chr4_0322_folding  (cytoplasm)

16999. PAS_chr4_0322 Misfolding
   PAS_chr4_0322_folding => PAS_chr4_0322_misfolding  (cytoplasm)

17000. PAS_chr4_0322 Misfolding
   PAS_chr4_0322_misfolding => PAS_chr4_0322_subunit  (cytoplasm)

17001. r_PAS_chr4_0322_subunit_degradation
   673 H2O + 673 ATP + PAS_chr4_0322_subunit => 673 H+ + 673 Phosphate + 36 L-Glutamine + 31 L-Glutamate + 673 ADP + 47 L-Methionine + 33 L-Serine + 37 L-Alanine + 26 L-Aspartate + 51 Glycine + 25 L-Asparagine + 20 L-Arginine + 21 L-Phenylalanine + 46 L-Lysine + 6 L-Tyrosine + 23 L-Threonine + 4 L-Cysteine + 34 L-Leucine + 3 L-Histidine + 31 L-Valine + 14 L-Proline + 31 L-Isoleucine  (cytoplasm)

17002. PAS_chr4_0395_Post_translation_PSTA_sec_RAC_complex
   PAS_chr4_0395_peptide => PAS_chr4_0395_translocate_1  (cytoplasm)

17003. PAS_chr4_0395_Post_translation_PSTA_sec_Ssa1_Ydj1_Snl1_complex
   H2O + ATP + PAS_chr4_0395_translocate_1 => H+ + Phosphate + ADP + PAS_chr4_0395_translocate_2  (cytoplasm)

17004. PAS_chr4_0395_Post_translation_PSTA_sec_SEC61SEC63C_complex
   PAS_chr4_0395_translocate_2 => PAS_chr4_0395_translocate_3  (cytoplasm)

17005. PAS_chr4_0395_OG_EROG_Pmt2p_Pmt5p_Pmt1p_Pmt6p_Pmt4p_complex ER O-glycosylation
   Dolichyl phosphate D-mannose + PAS_chr4_0395 => Dolichyl phosphate + PAS_chr4_0395_OG_M1  (endoplasmic reticulum)

17006. PAS_chr4_0395_OG_M1_ERNG_NG_OSTC_complex ER N-glycosylation
   (Glc)3(GlcNAc)2(Man)9(PP-Dol)1 + PAS_chr4_0395_OG_M1 => Dolichyl phosphate + PAS_chr4_0395_OG_M1_G3M9  (endoplasmic reticulum)

17007. PAS_chr4_0395_OG_M1_ERNG_FLI_NG_Cwh41p_complex ER Glycan trimming I
   H2O + PAS_chr4_0395_OG_M1_G3M9 => D-Glucose + PAS_chr4_0395_OG_M1_G2M9  (endoplasmic reticulum)

17008. PAS_chr4_0395_OG_M1_ERNG_FLII_NG_Rot2p_complex ER Glycan trimming II
   H2O + PAS_chr4_0395_OG_M1_G2M9 => D-Glucose + PAS_chr4_0395_OG_M1_G1M9  (endoplasmic reticulum)

17009. PAS_chr4_0395_OG_M1_ERNG_FLIII_NG_Rot2p_complex ER Glycan trimming III
   H2O + PAS_chr4_0395_OG_M1_G1M9 => D-Glucose + PAS_chr4_0395_OG_M1_M9  (endoplasmic reticulum)

17010. PAS_chr4_0395_OG_M1_ERNG_FLIV_NG_Mns1p_complex ER demanosylation I
   H2O + PAS_chr4_0395_OG_M1_M9 => D-Mannose + PAS_chr4_0395_OG_M1_M8  (endoplasmic reticulum)

17011. PAS_chr4_0395_OG_M1_M8_COPII_TransM_ERGL1B_sec_Sec12p_Sar1p_Sec23p_Sec24p_Bet1p_Bos1p_complex Pre budding complex forming for soluble proteins
   H2O + GTP + PAS_chr4_0395_OG_M1_M8 => Phosphate + H+ + GDP + PAS_chr4_0395_OG_M1_M8_COP_coated  (endoplasmic reticulum)

17012. PAS_chr4_0395_OG_M1_M8_COPII_TransM_ERGL1B_sec_Sec12p_Sar1p_Shl23p_Lst1p_Bet1p_Bos1p_complex Pre budding complex forming for soluble proteins
   H2O + GTP + PAS_chr4_0395_OG_M1_M8 => Phosphate + H+ + GDP + PAS_chr4_0395_OG_M1_M8_COP_coated  (endoplasmic reticulum)

17013. PAS chr4 0395 OG M1 M9 ERAD misfold sec Kar2p complex
   17 ATP + 17 H2O + PAS_chr4_0395_OG_M1_M9 => 17 ADP + 17 Phosphate + 17 H+ + PAS_chr4_0395_OG_M1_M9_misf  (endoplasmic reticulum)

17014. PAS chr4 0395 OG M1 M9 ERAD2B
   PAS_chr4_0395_OG_M1_M9_misf => PAS_chr4_0395_OG_M1_M9_misf_G1  (endoplasmic reticulum)

17015. PAS_chr4_0395_OG_M1_M9_ER demanosylation_s_ERAD3A_sec_Mns1p_complex
   H2O + PAS_chr4_0395_OG_M1_M9_misf_G1 => D-Mannose + PAS_chr4_0395_OG_M1_M9_misf_G2  (endoplasmic reticulum)

17016. PAS_chr4_0395_OG_M1_M9_ERNG_FL_NG_Htm1p_Pdi1P complex ER demanosylation
   H2O + PAS_chr4_0395_OG_M1_M9_misf_G2 => D-Mannose + PAS_chr4_0395_OG_M1_M9_misf_G3  (endoplasmic reticulum)

17017. PAS chr4 0395 OG M1 M9 GPImisfoldII
   PAS_chr4_0395_OG_M1_M9_misf_G3 => PAS_chr4_0395_OG_M1_M9_misf_G4  (endoplasmic reticulum)

17018. PAS chr4 0395 OG M1 M9 sec Ubc6p Ubc7p Hrd1p Hrd3p Der1p complex
   PAS_chr4_0395_OG_M1_M9_misf_G4 => PAS_chr4_0395_OG_M1_M9_misf_G5  (endoplasmic reticulum)

17019. PAS chr4 0395 OG M1 M9 ERADM2 sec Ubc6p Ubc7p Doa10p complex
   PAS_chr4_0395_OG_M1_M9_misf_G4 => PAS_chr4_0395_OG_M1_M9_misf_G5  (endoplasmic reticulum)

17020. PAS chr4 0395 OG M1 M9 cycle accumulation
   PAS_chr4_0395_OG_M1_M9_misf => PAS_chr4_0395_OG_M1_M9_misf2  (endoplasmic reticulum)

17021. PAS chr4 0395 OG M1 M9 cycle accumulation sec acc kar2p complex
   170 ATP + 170 H2O + PAS_chr4_0395_OG_M1_M9_misf2 => 170 ADP + 170 Phosphate + 170 H+ + PAS_chr4_0395_OG_M1_M9_misfolding_acc  (endoplasmic reticulum)

17022. PAS_chr4_0403 signal peptide recognition
   PAS_chr4_0403_peptide => PAS_chr4_0403_translocate_1  (cytoplasm)

17023. PAS_chr4_0403 signal peptide recognition
   PAS_chr4_0403_translocate_1 => PAS_chr4_0403_translocate_2  (cytoplasm)

17024. Biding of PAS_chr4_0403-SRPC-SRC to the translocator SEC61C SRCPC and SRC dissociation
   2 H2O + 2 GTP + PAS_chr4_0403_translocate_2 => H+ + 2 Phosphate + 2 GDP + PAS_chr4_0403_translocate_3  (cytoplasm)

17025. Biding of PAS_chr4_0403-SRPC-SRC to the translocator SEC61C alternative SRCPC and SRC dissociation
   2 H2O + 2 GTP + PAS_chr4_0403_translocate_2 => H+ + 2 Phosphate + 2 GDP + PAS_chr4_0403_translocate_3  (cytoplasm)

17026. PAS_chr4_0484 folding into c
   PAS_chr4_0484_peptide => PAS_chr4_0484_folding  (cytoplasm)

17027. PAS_chr4_0484 Misfolding
   PAS_chr4_0484_folding => PAS_chr4_0484_misfolding  (cytoplasm)

17028. PAS_chr4_0484 Misfolding
   PAS_chr4_0484_misfolding => PAS_chr4_0484_subunit  (cytoplasm)

17029. r_PAS_chr4_0484_subunit_degradation
   1159 H2O + 1159 ATP + PAS_chr4_0484_subunit => 1159 H+ + 1159 Phosphate + 48 L-Glutamine + 34 L-Glutamate + 1159 ADP + 22 L-Methionine + 95 L-Serine + 51 L-Alanine + 50 L-Aspartate + 52 Glycine + 35 L-Asparagine + 40 L-Arginine + 3 L-Tryptophan + 40 L-Phenylalanine + 41 L-Lysine + 29 L-Tyrosine + 51 L-Threonine + 12 L-Cysteine + 100 L-Leucine + 22 L-Histidine + 62 L-Valine + 57 L-Proline + 49 L-Isoleucine  (cytoplasm)

17030. PAS_chr4_0552 folding into c
   PAS_chr4_0552_peptide => PAS_chr4_0552_folding  (cytoplasm)

17031. PAS_chr4_0552 Misfolding
   PAS_chr4_0552_folding => PAS_chr4_0552_misfolding  (cytoplasm)

17032. PAS_chr4_0552 Misfolding
   PAS_chr4_0552_misfolding => PAS_chr4_0552_subunit  (cytoplasm)

17033. r_PAS_chr4_0552_subunit_degradation
   838 H2O + 838 ATP + PAS_chr4_0552_subunit => 838 H+ + 838 Phosphate + 22 L-Glutamine + 54 L-Glutamate + 838 ADP + 10 L-Methionine + 37 L-Serine + 70 L-Alanine + 46 L-Aspartate + 52 Glycine + 33 L-Asparagine + 26 L-Arginine + L-Tryptophan + 30 L-Phenylalanine + 50 L-Lysine + 10 L-Tyrosine + 47 L-Threonine + 3 L-Cysteine + 46 L-Leucine + 4 L-Histidine + 40 L-Valine + 26 L-Proline + 39 L-Isoleucine  (cytoplasm)

17034. PAS_chr4_0600 folding into c
   PAS_chr4_0600_peptide => PAS_chr4_0600_folding  (cytoplasm)

17035. PAS_chr4_0600 Misfolding
   PAS_chr4_0600_folding => PAS_chr4_0600_misfolding  (cytoplasm)

17036. PAS_chr4_0600 Misfolding
   PAS_chr4_0600_misfolding => PAS_chr4_0600_subunit  (cytoplasm)

17037. r_PAS_chr4_0600_subunit_degradation
   1016 H2O + 1016 ATP + PAS_chr4_0600_subunit => 1016 H+ + 1016 Phosphate + 31 L-Glutamine + 42 L-Glutamate + 1016 ADP + 14 L-Methionine + 71 L-Serine + 54 L-Alanine + 43 L-Aspartate + 40 Glycine + 40 L-Asparagine + 35 L-Arginine + 7 L-Tryptophan + 35 L-Phenylalanine + 36 L-Lysine + 36 L-Tyrosine + 61 L-Threonine + 17 L-Cysteine + 72 L-Leucine + 13 L-Histidine + 51 L-Valine + 41 L-Proline + 44 L-Isoleucine  (cytoplasm)

17038. PAS_chr4_0606_Post_translation_PSTA_sec_RAC_complex
   PAS_chr4_0606_peptide => PAS_chr4_0606_translocate_1  (cytoplasm)

17039. PAS_chr4_0606_Post_translation_PSTA_sec_Ssa1_Ydj1_Snl1_complex
   H2O + ATP + PAS_chr4_0606_translocate_1 => H+ + Phosphate + ADP + PAS_chr4_0606_translocate_2  (cytoplasm)

17040. PAS_chr4_0606_Post_translation_PSTA_sec_SEC61SEC63C_complex
   PAS_chr4_0606_translocate_2 => PAS_chr4_0606_translocate_3  (cytoplasm)

17041. PAS_chr4_0606_OG_EROG_Pmt2p_Pmt5p_Pmt1p_Pmt6p_Pmt4p_complex ER O-glycosylation
   Dolichyl phosphate D-mannose + PAS_chr4_0606 => Dolichyl phosphate + PAS_chr4_0606_OG_M1  (endoplasmic reticulum)

17042. PAS chr4 0606 OG M1 ERAD misfold sec Kar2p complex
   26 ATP + 26 H2O + PAS_chr4_0606_OG_M1 => 26 ADP + 26 Phosphate + 26 H+ + PAS_chr4_0606_OG_M1_misf  (endoplasmic reticulum)

17043. PAS chr4 0606 OG M1 ERAD2B
   PAS_chr4_0606_OG_M1_misf => PAS_chr4_0606_OG_M1_misf_G1  (endoplasmic reticulum)

17044. PAS_chr4_0606_OG_M1_ER no real function3
   PAS_chr4_0606_OG_M1_misf_G1 => PAS_chr4_0606_OG_M1_misf_G2  (endoplasmic reticulum)

17045. PAS_chr4_0606_OG_M1_ER no real function4
   PAS_chr4_0606_OG_M1_misf_G2 => PAS_chr4_0606_OG_M1_misf_G3  (endoplasmic reticulum)

17046. PAS chr4 0606 OG M1 GPImisfoldII
   PAS_chr4_0606_OG_M1_misf_G3 => PAS_chr4_0606_OG_M1_misf_G4  (endoplasmic reticulum)

17047. PAS chr4 0606 OG M1 sec Ubc6p Ubc7p Hrd1p Hrd3p Der1p complex
   PAS_chr4_0606_OG_M1_misf_G4 => PAS_chr4_0606_OG_M1_misf_G5  (endoplasmic reticulum)

17048. PAS chr4 0606 OG M1 ERADM2 sec Ubc6p Ubc7p Doa10p complex
   PAS_chr4_0606_OG_M1_misf_G4 => PAS_chr4_0606_OG_M1_misf_G5  (endoplasmic reticulum)

17049. PAS chr4 0606 OG M1 cycle accumulation
   PAS_chr4_0606_OG_M1_misf => PAS_chr4_0606_OG_M1_misf2  (endoplasmic reticulum)

17050. PAS chr4 0606 OG M1 cycle accumulation sec acc kar2p complex
   260 ATP + 260 H2O + PAS_chr4_0606_OG_M1_misf2 => 260 ADP + 260 Phosphate + 260 H+ + PAS_chr4_0606_OG_M1_misfolding_acc  (endoplasmic reticulum)

17051. PAS_chr4_0606_OG_M1_COPII_TransM_ERGL1B_sec_Sec12p_Sar1p_Sec23p_Sec24p_Bet1p_Bos1p_complex Pre budding complex forming for soluble proteins
   H2O + GTP + PAS_chr4_0606_OG_M1 => Phosphate + H+ + GDP + PAS_chr4_0606_OG_M1_COP_coated  (endoplasmic reticulum)

17052. PAS_chr4_0606_OG_M1_COPII_TransM_ERGL1B_sec_Sec12p_Sar1p_Shl23p_Lst1p_Bet1p_Bos1p_complex Pre budding complex forming for soluble proteins
   H2O + GTP + PAS_chr4_0606_OG_M1 => Phosphate + H+ + GDP + PAS_chr4_0606_OG_M1_COP_coated  (endoplasmic reticulum)

17053. PAS_chr4_0650 folding into c
   PAS_chr4_0650_peptide => PAS_chr4_0650_folding  (cytoplasm)

17054. PAS_chr4_0650 Misfolding
   PAS_chr4_0650_folding => PAS_chr4_0650_misfolding  (cytoplasm)

17055. PAS_chr4_0650 Misfolding
   PAS_chr4_0650_misfolding => PAS_chr4_0650_subunit  (cytoplasm)

17056. r_PAS_chr4_0650_subunit_degradation
   196 H2O + 196 ATP + PAS_chr4_0650_subunit => 196 H+ + 196 Phosphate + 5 L-Glutamine + 12 L-Glutamate + 196 ADP + 2 L-Methionine + 19 L-Serine + 6 L-Alanine + 6 L-Aspartate + 7 Glycine + 7 L-Asparagine + 8 L-Arginine + 3 L-Tryptophan + 4 L-Phenylalanine + 21 L-Lysine + 2 L-Tyrosine + 12 L-Threonine + 10 L-Leucine + 3 L-Histidine + 9 L-Valine + 5 L-Proline + 11 L-Isoleucine  (cytoplasm)

17057. PAS_chr4_0695 folding into c
   PAS_chr4_0695_peptide => PAS_chr4_0695_folding  (cytoplasm)

17058. PAS_chr4_0695 Misfolding
   PAS_chr4_0695_folding => PAS_chr4_0695_misfolding  (cytoplasm)

17059. PAS_chr4_0695 Misfolding
   PAS_chr4_0695_misfolding => PAS_chr4_0695_subunit  (cytoplasm)

17060. r_PAS_chr4_0695_subunit_degradation
   807 H2O + 807 ATP + PAS_chr4_0695_subunit => 807 H+ + 807 Phosphate + 24 L-Glutamine + 42 L-Glutamate + 807 ADP + 14 L-Methionine + 51 L-Serine + 22 L-Alanine + 41 L-Aspartate + 19 Glycine + 49 L-Asparagine + 29 L-Arginine + 4 L-Tryptophan + 31 L-Phenylalanine + 53 L-Lysine + 25 L-Tyrosine + 35 L-Threonine + 8 L-Cysteine + 63 L-Leucine + 9 L-Histidine + 28 L-Valine + 18 L-Proline + 57 L-Isoleucine  (cytoplasm)

17061. PAS_chr4_0746 folding into c
   PAS_chr4_0746_peptide => PAS_chr4_0746_folding  (cytoplasm)

17062. PAS_chr4_0746 Misfolding
   PAS_chr4_0746_folding => PAS_chr4_0746_misfolding  (cytoplasm)

17063. PAS_chr4_0746 Misfolding
   PAS_chr4_0746_misfolding => PAS_chr4_0746_subunit  (cytoplasm)

17064. r_PAS_chr4_0746_subunit_degradation
   885 H2O + 885 ATP + PAS_chr4_0746_subunit => 885 H+ + 885 Phosphate + 31 L-Glutamine + 38 L-Glutamate + 885 ADP + 9 L-Methionine + 97 L-Serine + 43 L-Alanine + 36 L-Aspartate + 18 Glycine + 62 L-Asparagine + 26 L-Arginine + 7 L-Tryptophan + 22 L-Phenylalanine + 59 L-Lysine + 12 L-Tyrosine + 37 L-Threonine + 4 L-Cysteine + 60 L-Leucine + 13 L-Histidine + 36 L-Valine + 42 L-Proline + 30 L-Isoleucine  (cytoplasm)

17065. PAS_chr4_0775_Post_translation_PSTA_sec_RAC_complex
   PAS_chr4_0775_peptide => PAS_chr4_0775_translocate_1  (cytoplasm)

17066. PAS_chr4_0775_Post_translation_PSTA_sec_Ssa1_Ydj1_Snl1_complex
   H2O + ATP + PAS_chr4_0775_translocate_1 => H+ + Phosphate + ADP + PAS_chr4_0775_translocate_2  (cytoplasm)

17067. PAS_chr4_0775_Post_translation_PSTA_sec_SEC61SEC63C_complex
   PAS_chr4_0775_translocate_2 => PAS_chr4_0775_translocate_3  (cytoplasm)

17068. PAS_chr4_0798 folding into c
   PAS_chr4_0798_peptide => PAS_chr4_0798_folding  (cytoplasm)

17069. PAS_chr4_0798 Misfolding
   PAS_chr4_0798_folding => PAS_chr4_0798_misfolding  (cytoplasm)

17070. PAS_chr4_0798 Misfolding
   PAS_chr4_0798_misfolding => PAS_chr4_0798_subunit  (cytoplasm)

17071. r_PAS_chr4_0798_subunit_degradation
   1232 H2O + 1232 ATP + PAS_chr4_0798_subunit => 1232 H+ + 1232 Phosphate + 35 L-Glutamine + 76 L-Glutamate + 1232 ADP + 16 L-Methionine + 71 L-Serine + 75 L-Alanine + 58 L-Aspartate + 39 Glycine + 49 L-Asparagine + 38 L-Arginine + 5 L-Tryptophan + 37 L-Phenylalanine + 73 L-Lysine + 26 L-Tyrosine + 50 L-Threonine + 10 L-Cysteine + 115 L-Leucine + 16 L-Histidine + 65 L-Valine + 22 L-Proline + 73 L-Isoleucine  (cytoplasm)

17072. PAS_chr4_0844_Post_translation_PSTA_sec_RAC_complex
   PAS_chr4_0844_peptide => PAS_chr4_0844_translocate_1  (cytoplasm)

17073. PAS_chr4_0844_Post_translation_PSTA_sec_Ssa1_Ydj1_Snl1_complex
   H2O + ATP + PAS_chr4_0844_translocate_1 => H+ + Phosphate + ADP + PAS_chr4_0844_translocate_2  (cytoplasm)

17074. PAS_chr4_0844_Post_translation_PSTA_sec_SEC61SEC63C_complex
   PAS_chr4_0844_translocate_2 => PAS_chr4_0844_translocate_3  (cytoplasm)

17075. PAS_chr4_0852 folding into c
   PAS_chr4_0852_peptide => PAS_chr4_0852_folding  (cytoplasm)

17076. PAS_chr4_0852 Misfolding
   PAS_chr4_0852_folding => PAS_chr4_0852_misfolding  (cytoplasm)

17077. PAS_chr4_0852 Misfolding
   PAS_chr4_0852_misfolding => PAS_chr4_0852_subunit  (cytoplasm)

17078. r_PAS_chr4_0852_subunit_degradation
   590 H2O + 590 ATP + PAS_chr4_0852_subunit => 590 H+ + 590 Phosphate + 17 L-Glutamine + 25 L-Glutamate + 590 ADP + 11 L-Methionine + 30 L-Serine + 14 L-Alanine + 28 L-Aspartate + 20 Glycine + 25 L-Asparagine + 22 L-Arginine + 3 L-Tryptophan + 20 L-Phenylalanine + 39 L-Lysine + 20 L-Tyrosine + 24 L-Threonine + 4 L-Cysteine + 54 L-Leucine + 5 L-Histidine + 30 L-Valine + 24 L-Proline + 40 L-Isoleucine  (cytoplasm)

17079. r_AT250_GQ_6800866_peptide_translation
   678 H2O + 339 ATP + 339 GTP + 11 L-Tyrosyl-tRNA(Tyr) + 7 L-Alanyl-tRNA(Ala) + 11 L-Arginyl-tRNA(Arg) + 11 L-Asparaginyl-tRNA(Asn) + 2 L-Cysteinyl-tRNA(Cys) + 10 L-Glutaminyl-tRNA(Gln) + 5 Glycyl-tRNA(Gly) + 2 L-Histidyl-tRNA(His) + 15 L-Isoleucyl-tRNA(Ile) + 16 L-Leucyl-tRNA(Leu) + 10 L-Lysine-tRNA (Lys) + 8 L-Methionyl-tRNA (Met) + 11 L-Phenylalanyl-tRNA(Phe) + 8 L-Prolyl-tRNA(Pro) + 9 L-Seryl-tRNA(Ser) + 8 L-Threonyl-tRNA(Thr) + 2 L-Tryptophanyl-tRNA(Trp) + 7 L-Valyl-tRNA(Val) + 10 L-Aspartyl-tRNA(Asp) + 6 L-Glutamyl-tRNA(Glu) => 678 H+ + 678 Phosphate + 339 ADP + 339 GDP + 11 tRNA(Tyr) + 7 tRNA(Ala) + 11 tRNA(Arg) + 11 tRNA(Asn) + 2 tRNA(Cys) + 10 tRNA(Gln) + 5 tRNA(Gly) + 2 tRNA(His) + 15 tRNA(Ile) + 16 tRNA(Leu) + 10 tRNA(Lys) + 8 tRNA(Met) + 11 tRNA(Phe) + 8 tRNA(Pro) + 9 tRNA(Ser) + 8 tRNA(Thr) + 2 tRNA(Trp) + 7 tRNA(Val) + 10 tRNA(Asp) + 6 tRNA (Glu) + AT250_GQ_6800866_peptide  (cytoplasm)